One subsystem of SRR9206339.asm1 (Gibbons-Lab/2021_microbiome_course_data), a genome-scale metabolic model of an organism or community that the file does not name: 32 reactions and 20 genes.
The model file names no subsystems; reactions are grouped by the subsystem or pathway that their identifiers have in BiGG, VMH, KEGG or MetaCyc, so a group may be only a fragment of its pathway.

reaction | equation | compartment | EC | gene rule | PMID
Acetaldehyde reversible transport | Acetaldehyde [extracellular space] <=> Acetaldehyde [cytosol] | several | - | none (spontaneous) | -
Transport of N-Acetyl-L-Glutamate, Diffusion | N-Acetyl-L-glutamate [cytosol] <=> N-Acetyl-L-glutamate [extracellular space] | several | - | - | -
N-acetyl-D-mannosamine transport via PTS | N-Acetyl-D-mannosamine [extracellular space] + Phosphoenolpyruvate [cytosol] => N-Acetyl-D-mannosamine 6-phosphate [cytosol] + Pyruvate [cytosol] | several | - | k141_36_62 | -
2 oxoglutarate reversible transport via symport | 2-Oxoglutarate [extracellular space] + H+ [extracellular space] => 2-Oxoglutarate [cytosol] + H+ [cytosol] | several | - | k141_57_49 | -
L alanine reversible transport via proton symport | L-Alanine [extracellular space] + H+ [extracellular space] => L-Alanine [cytosol] + H+ [cytosol] | several | - | k141_44_232 | -
Alanine-Sodium symporter | L-Alanine [extracellular space] + Sodium [extracellular space] => L-Alanine [cytosol] + Sodium [cytosol] | several | - | k141_44_232 or k141_44_313 | -
L-asparagine transport in via sodium symport | L-Asparagine [extracellular space] + Sodium [extracellular space] => L-Asparagine [cytosol] + Sodium [cytosol] | several | - | k141_44_313 | -
Benzoate transport (diffusion) | Benzoate [extracellular space] <=> Benzoate [cytosol] | several | - | none (spontaneous) | -
CAATPS | ATP [cytosol] + 2 Calcium [cytosol] + H2O [cytosol] => ADP [cytosol] + 2 Calcium [extracellular space] + H+ [extracellular space] + Phosphate [cytosol] | several | - | k141_2_181 | -
CO2 transporter via diffusion | CO2 [extracellular space] <=> CO2 [cytosol] | several | - | k141_57_176 (can also be spontaneous) | -
Ethanolamine transport via diffusion  extracellular | Ethanolamine [extracellular space] <=> Ethanolamine [cytosol] | several | - | - | -
Iron  II  transport | Fe2+ [extracellular space] => Fe2+ [cytosol] | several | - | k141_11_86 or k141_31_105 or k141_36_44 or k141_62_209 | -
Formate transport via diffusion | Formate [cytosol] => Formate [extracellular space] | several | - | k141_74_106 | -
Glycoaldehydye reversible transport | Glycolaldehyde [extracellular space] <=> Glycolaldehyde [cytosol] | several | - | - | -
Glyceraldehyde facilitated diffusion | D-Glyceraldehyde [extracellular space] <=> D-Glyceraldehyde [cytosol] | several | - | k141_57_176 | -
Glycerol transport via channel | Glycerol [cytosol] <=> Glycerol [extracellular space] | several | - | k141_57_176 | -
Glycine reversible transport via proton symport | Glycine [extracellular space] + H+ [extracellular space] => Glycine [cytosol] + H+ [cytosol] | several | - | k141_44_232 | -
Glycine transport via sodium symport | Glycine [extracellular space] + Sodium [extracellular space] => Glycine [cytosol] + Sodium [cytosol] | several | - | k141_44_232 or k141_44_313 | -
Guanine transport | Guanine [extracellular space] <=> Guanine [cytosol] | several | - | k141_57_220 | -
H2O transport via diffusion | H2O [extracellular space] <=> H2O [cytosol] | several | - | k141_57_176 (can also be spontaneous) | -
HMR 9638 | 4-Aminobutanal [cytosol] <=> 4-Aminobutanal [extracellular space] | several | - | - | -
Lactose transport via proton symport | H+ [extracellular space] + Lactose [extracellular space] => H+ [cytosol] + Lactose [cytosol] | several | - | - | -
D mannose transport in via proton symport | H+ [extracellular space] + D-Mannose [extracellular space] => H+ [cytosol] + D-Mannose [cytosol] | several | - | k141_44_204 or k141_48_19 | -
Sodium proton antiporter  HNA is 11 | H+ [extracellular space] + Sodium [cytosol] => H+ [cytosol] + Sodium [extracellular space] | several | - | k141_2_110 or k141_2_147 or k141_45_50 or k141_55_34 | -
Ammonia reversible transport | Ammonium [extracellular space] <=> Ammonium [cytosol] | several | - | k141_57_176 | -
NO transport (diffusion) | Nitric oxide [extracellular space] <=> Nitric oxide [cytosol] | several | - | - | -
Octadecenoate  n C181  transport in via uniport | Octadecenoate (n-C18:1) [extracellular space] <=> Octadecenoate (n-C18:1) [cytosol] | several | - | - | -
Heme transport | Protoheme [extracellular space] <=> Protoheme [cytosol] | several | - | - | -
Phosphate reversible transport via symport | H+ [extracellular space] + Phosphate [extracellular space] => H+ [cytosol] + Phosphate [cytosol] | several | - | k141_44_237 | -
Spermidine transport in via proton antiport | H+ [extracellular space] + Spermidine [cytosol] => H+ [cytosol] + Spermidine [extracellular space] | several | - | k141_35_15 | -
Thymine reversible transport via facilated diffusion | Thymine [extracellular space] <=> Thymine [cytosol] | several | - | k141_57_220 | -
Uracil transport via facilated diffusion | Uracil [extracellular space] <=> Uracil [cytosol] | several | - | k141_57_220 | -

Genes: k141_36_62, k141_57_49, k141_44_232, k141_44_313, k141_2_181, k141_57_176, k141_11_86, k141_31_105, k141_36_44, k141_62_209, k141_74_106, k141_57_220, k141_44_204, k141_48_19, k141_2_110, k141_2_147, k141_45_50, k141_55_34, k141_44_237, k141_35_15

Subsystem: Transport, extracellular